One subsystem of v4.1.2 (Halion1/dFBA-Y.lipo), a genome-scale metabolic model of Yarrowia lipolytica: 22 reactions and 11 genes.

1. 2-oxo-4-methyl-3-carboxypentanoate decarboxylation, EC 2.6.1.42
   (2S)-2-isopropyl-3-oxosuccinate + H+ -> 4-methyl-2-oxopentanoate + CO2  (mitochondrion)
   Genes: YALI0D01265g
   KEGG R01652
   Note: Reaction included due to orthology and bidirectional BLAST with S. cerevisiae gene, added by getModelFromHomology

2. leucine transaminase, EC 2.6.1.42
   2-oxoglutarate + L-leucine <-> 4-methyl-2-oxopentanoate + L-glutamate  (mitochondrion)
   Genes: YALI0D01265g
   Evidence: PMID 8798704
   KEGG R01090
   Note: Reaction included due to orthology and bidirectional BLAST with S. cerevisiae gene, added by getModelFromHomology

3. isoleucine transaminase, EC 2.6.1.42
   2-oxoglutarate + L-isoleucine <-> (S)-3-methyl-2-oxopentanoate + L-glutamate  (mitochondrion)
   Genes: YALI0D01265g
   Evidence: PMID 8798704
   KEGG R02199
   Note: Reaction included due to orthology and bidirectional BLAST with S. cerevisiae gene, added by getModelFromHomology

4. valine transaminase, mitochondiral, EC 2.6.1.42
   2-oxoglutarate + L-valine <-> 3-methyl-2-oxobutanoate + L-glutamate  (mitochondrion)
   Genes: YALI0D01265g
   Evidence: PMID 9748245
   KEGG R01214
   Note: Reaction included due to orthology and bidirectional BLAST with S. cerevisiae gene, added by getModelFromHomology

5. 2-isopropylmalate synthase, EC 2.3.3.13
   3-methyl-2-oxobutanoate + acetyl-CoA + H2O -> CoA + H+ + 2-isopropylmalate  (mitochondrion)
   Genes: YALI0B07447g
   Evidence: PMID 6090272
   KEGG R01213
   Note: Reaction included due to bidirectional BLAST with S. cerevisiae gene, added by getModelFromHomology

6. 3-isopropylmalate dehydratase, EC 4.2.1.33
   (2R,3S)-3-isopropylmalate <-> 2-isopropylmaleic acid + H2O  (cytoplasm)
   Genes: YALI0B01364g
   Evidence: PMID 3071717
   KEGG R04001
   Note: Reaction included due to orthology and bidirectional BLAST with S. cerevisiae gene, added by getModelFromHomology

7. 2-isopropylmalate hydratase, EC 4.2.1.33
   2-isopropylmaleic acid + H2O <-> 2-isopropylmalate  (cytoplasm)
   Genes: YALI0B01364g
   Evidence: PMID 3071717
   KEGG R03968
   Note: Reaction included due to orthology and bidirectional BLAST with S. cerevisiae gene, added by getModelFromHomology

8. 3-isopropylmalate dehydrogenase, EC 1.1.1.85
   (2R,3S)-3-isopropylmalate + NAD -> (2S)-2-isopropyl-3-oxosuccinate + H+ + NADH  (cytoplasm)
   Genes: YALI0C00407g
   Evidence: PMID 6297759
   KEGG R04426
   Note: Identified by MENECO to produce biomass components

9. 2-oxo-4-methyl-3-carboxypentanoate decarboxylation, EC 2.6.1.42
   (2S)-2-isopropyl-3-oxosuccinate + H+ -> 4-methyl-2-oxopentanoate + CO2  (cytoplasm)
   Genes: YALI0F19910g
   KEGG R01652
   Note: Reaction included due to orthology and bidirectional BLAST with S. cerevisiae gene, added by getModelFromHomology

10. leucine transaminase, EC 2.6.1.42
   2-oxoglutarate + L-leucine <-> 4-methyl-2-oxopentanoate + L-glutamate  (cytoplasm)
   Genes: YALI0F19910g
   Evidence: PMID 9748245
   KEGG R01090
   Note: Reaction included due to orthology and bidirectional BLAST with S. cerevisiae gene, added by getModelFromHomology

11. isoleucine transaminase, EC 2.6.1.42
   2-oxoglutarate + L-isoleucine <-> (S)-3-methyl-2-oxopentanoate + L-glutamate  (cytoplasm)
   Genes: YALI0F19910g
   Evidence: PMID 8798704
   KEGG R02199
   Note: Reaction included due to orthology and bidirectional BLAST with S. cerevisiae gene, added by getModelFromHomology

12. valine transaminase, EC 2.6.1.42
   2-oxoglutarate + L-valine <-> 3-methyl-2-oxobutanoate + L-glutamate  (cytoplasm)
   Genes: YALI0F19910g
   Evidence: PMID 9748245
   KEGG R01214
   Note: Reaction included due to orthology and bidirectional BLAST with S. cerevisiae gene, added by getModelFromHomology

13. 2-isopropylmalate synthase, EC 2.3.3.13
   3-methyl-2-oxobutanoate + acetyl-CoA + H2O -> 2-isopropylmalate + CoA + H+  (cytoplasm)
   Genes: YALI0B07447g
   Evidence: PMID 6090272
   KEGG R01213
   Note: Reaction included due to bidirectional BLAST with S. cerevisiae gene, added by getModelFromHomology

14. acetolactate synthase, EC 2.2.1.6
   H+ + 2 pyruvate -> 2-acetyllactic acid + CO2  (mitochondrion)
   Genes: YALI0C00253g or (YALI0C09636g and YALI0C00253g)
   Evidence: PMID 8972574
   KEGG R00006
   Note: Reaction included due to orthology and bidirectional BLAST with S. cerevisiae gene, added by getModelFromHomology, manual curated grRules

15. acetohydroxy acid isomeroreductase, EC 1.1.1.86
   2-acetyllactic acid + H+ + NADPH -> (R)-2,3-dihydroxy-3-methylbutanoate + NADP(+)  (mitochondrion)
   Genes: YALI0D03135g
   Evidence: PMID 8972574
   Note: Reaction included due to orthology and bidirectional BLAST with S. cerevisiae gene, added by getModelFromHomology

16. dihydroxy-acid dehydratase (2,3-dihydroxy-3-methylbutanoate), EC 4.2.1.9
   (R)-2,3-dihydroxy-3-methylbutanoate -> 3-methyl-2-oxobutanoate + H2O  (mitochondrion)
   Genes: YALI0C23408g
   Evidence: PMID 14576278
   KEGG R04441
   Note: Reaction included due to orthology and bidirectional BLAST with S. cerevisiae gene, added by getModelFromHomology

17. L-serine deaminase, EC 4.3.1.17, 4.3.1.19
   L-serine -> ammonium + pyruvate  (cytoplasm)
   Genes: YALI0E10307g
   Evidence: PMID 2194168
   Note: Reaction included due to bidirectional BLAST with S. cerevisiae gene, added by getModelFromHomology

18. L-threonine deaminase, EC 4.3.1.17, 4.3.1.19
   L-threonine -> 2-oxobutanoate + ammonium  (cytoplasm)
   Genes: YALI0E10307g
   Evidence: PMID 1628804
   Note: Reaction included due to bidirectional BLAST with S. cerevisiae gene, added by getModelFromHomology

19. L-threonine deaminase, EC 4.3.1.19
   L-threonine -> 2-oxobutanoate + ammonium  (mitochondrion)
   Genes: YALI0D02497g
   Evidence: PMID 3289762
   Note: Reaction included due to orthology and bidirectional BLAST with S. cerevisiae gene, added by getModelFromHomology

20. 2-aceto-2-hydroxybutanoate synthase, EC 2.2.1.6
   2-oxobutanoate + H+ + pyruvate -> (S)-2-acetyl-2-hydroxybutanoate + CO2  (mitochondrion)
   Genes: YALI0C00253g or (YALI0C09636g and YALI0C00253g)
   Evidence: PMID 8972574
   KEGG R08648
   Note: Reaction included due to orthology and bidirectional BLAST with S. cerevisiae gene, added by getModelFromHomology, manual curated grRules

21. ketol-acid reductoisomerase (2-aceto-2-hydroxybutanoate), EC 1.1.1.86
   (S)-2-acetyl-2-hydroxybutanoate + H+ + NADPH -> (2R,3R)-2,3-dihydroxy-3-methylpentanoate + NADP(+)  (mitochondrion)
   Genes: YALI0D03135g
   Evidence: PMID 3027658
   Note: Reaction included due to orthology and bidirectional BLAST with S. cerevisiae gene, added by getModelFromHomology

22. dihydroxy-acid dehydratase (2,3-dihydroxy-3-methylpentanoate), EC 4.2.1.9
   (2R,3R)-2,3-dihydroxy-3-methylpentanoate -> (S)-3-methyl-2-oxopentanoate + H2O  (mitochondrion)
   Genes: YALI0C23408g
   Evidence: PMID 14576278
   KEGG R05070
   Note: Reaction included due to orthology and bidirectional BLAST with S. cerevisiae gene, added by getModelFromHomology

Genes: YALI0C00253g, YALI0C09636g, YALI0B01364g, YALI0B07447g, YALI0F19910g, YALI0D01265g, YALI0C00407g, YALI0D03135g, YALI0C23408g, YALI0E10307g, YALI0D02497g

Subsystem: Valine, leucine and isoleucine biosynthesis